# Cardiolipin Biosynthesis CL(18:1(11Z)/18:3(6Z,9Z,12Z)/18:3(9Z,12Z,15Z)/20:5(5Z,8Z,11Z,14Z,17Z)) (SMP0085146, PW086164)

Organism: Caenorhabditis elegans
Category: Metabolite Pathway / Metabolic

## Reactions
1. NADH + Dihydroxyacetone phosphate + Hydrogen Ion => NAD + Glycerol 3-phosphate; catalyst: Glycerol-3-phosphate dehydrogenase [NAD(+)], cytoplasmic (gpdh-2)
2. Glycerol 3-phosphate + cis-Vaccenoyl-CoA => Coenzyme A + LPA(18:1(11Z)/0:0); catalyst: Probable glycerol-3-phosphate acyltransferase, mitochondrial (acl-6)
3. gamma-Linolenoyl-CoA + LPA(18:1(11Z)/0:0) => Coenzyme A + PA(18:1(11Z)/18:3(6Z,9Z,12Z)); catalyst: Putative 1-acyl-sn-glycerol-3-phosphate acyltransferase acl-1 (acl-1)
4. Transport: PA(18:1(11Z)/18:3(6Z,9Z,12Z)) [Mitochondrial Outer Membrane] => PA(18:1(11Z)/18:3(6Z,9Z,12Z)) [Mitochondrial Inner Membrane]
5. PA(18:1(11Z)/18:3(6Z,9Z,12Z)) + Cytidine triphosphate => Pyrophosphate + CDP-DG(18:1(11Z)/18:3(6Z,9Z,12Z)); catalyst: Phosphatidate cytidylyltransferase (cdgs-1); EC 2.7.7.41
6. CDP-DG(18:1(11Z)/18:3(6Z,9Z,12Z)) + Glycerol 3-phosphate => PGP(18:1(11Z)/18:3(6Z,9Z,12Z)) + Cytidine monophosphate; catalyst: CDP-diacylglycerol--glycerol-3-phosphate 3-phosphatidyltransferase (pgs-1); EC 2.7.8.5
7. PGP(18:1(11Z)/18:3(6Z,9Z,12Z)) + Water => PG(18:1(11Z)/18:3(6Z,9Z,12Z)) + Phosphate; catalyst: Uncharacterized protein (F13D11.3)
8. PG(18:1(11Z)/18:3(6Z,9Z,12Z)) + CDP-DG(18:3(9Z,12Z,15Z)/20:5(5Z,8Z,11Z,14Z,17Z)) => Cytidine monophosphate + CL(18:1(11Z)/18:3(6Z,9Z,12Z)/18:3(9Z,12Z,15Z)/20:5(5Z,8Z,11Z,14Z,17Z)); catalyst: Probable cardiolipin synthase (CMP-forming) (crls-1)

## Linked pathways
Glycolysis via Dihydroxyacetone phosphate

## Proteins
Probable glycerol-3-phosphate dehydrogenase 2 (gpdh-2, P34517); Probable cardiolipin synthase (CMP-forming) (crls-1, O01916); Uncharacterized protein (F13D11.3, Q19388); CDP-diacylglycerol--glycerol-3-phosphate 3-phosphatidyltransferase (pgs-1, Q9BL79); Phosphatidate cytidylyltransferase (cdgs-1, P53439); Putative 1-acyl-sn-glycerol-3-phosphate acyltransferase acl-1 (acl-1, Q93841); Probable glycerol-3-phosphate acyltransferase, mitochondrial (acl-6, Q22949)

## Metabolites
CDP-DG(18:1(11Z)/18:3(6Z,9Z,12Z)); CDP-DG(18:3(9Z,12Z,15Z)/20:5(5Z,8Z,11Z,14Z,17Z)); CL(18:1(11Z)/18:3(6Z,9Z,12Z)/18:3(9Z,12Z,15Z)/20:5(5Z,8Z,11Z,14Z,17Z)); Coenzyme A; Cytidine monophosphate; Cytidine triphosphate; Dihydroxyacetone phosphate; Glycerol 3-phosphate; Hydrogen Ion; LPA(18:1(11Z)/0:0); NAD; NADH; PA(18:1(11Z)/18:3(6Z,9Z,12Z)); PG(18:1(11Z)/18:3(6Z,9Z,12Z)); PGP(18:1(11Z)/18:3(6Z,9Z,12Z)); Phosphate; Pyrophosphate; Water; cis-Vaccenoyl-CoA; gamma-Linolenoyl-CoA

## Description
Cardiolipin (CL) is an important component of the inner mitochondrial membrane where it constitutes about 20% of the total lipid composition. It is essential for the optimal function of numerous enzymes that are involved in mitochondrial energy metabolism (Wikipedia). Cardiolipin biosynthesis occurs mainly in the mitochondria, but there also exists an alternative synthesis route for CDP-diacylglycerol that takes place in the endoplasmic reticulum. This second route may supplement this pathway. All membrane-localized enzymes are coloured dark green in the image. First, dihydroxyacetone phosphate (or glycerone phosphate) from glycolysis is used by the cytosolic enzyme glycerol-3-phosphate dehydrogenase [NAD(+)] to synthesize sn-glycerol 3-phosphate. Second, the mitochondrial outer membrane enzyme glycerol-3-phosphate acyltransferase esterifies an acyl-group to the sn-1 position of sn-glycerol 3-phosphate to form 1-acyl-sn-glycerol 3-phosphate (lysophosphatidic acid or LPA). Third, the enzyme 1-acyl-sn-glycerol-3-phosphate acyltransferase converts LPA into phosphatidic acid (PA or 1,2-diacyl-sn-glycerol 3-phosphate) by esterifying an acyl-group to the sn-2 position of the glycerol backbone. PA is then transferred to the inner mitochondrial membrane to continue cardiolipin synthesis. Fourth, magnesium-dependent phosphatidate cytidylyltransferase catalyzes the conversion of PA into CDP-diacylglycerol. Fifth, CDP-diacylglycerol--glycerol-3-phosphate 3-phosphatidyltransferase synthesizes phosphatidylglycerophosphate (PGP). Sixth, phosphatidylglycerophosphatase and protein-tyrosine phosphatase dephosphorylates PGP to form phosphatidylglycerol (PG). Last, cardiolipin synthase catalyzes the synthesis of cardiolipin by transferring a phosphatidyl group from a second CDP-diacylglycerol to PG.

## References
PMID 22409430, PMID 28978773, PMID 26121959, PMID 7906398, PMID 9851916, PMID 24449268